One subsystem of curated_model_2017_09_19_14:51:44 (gulermalaria/iPfal17_curation), a genome-scale metabolic model of an organism or community that the file does not name: 137 reactions and 20 genes.
The model file names no subsystems; reactions are grouped by the subsystem or pathway that their identifiers have in BiGG, VMH, KEGG or MetaCyc, so a group may be only a fragment of its pathway.

- ATP + 0.01 phosphatidyl 1D myo 4 inositol => ADP + H + 0.01 1 Phosphatidyl D myo inositol 4 5 bisphosphate in the cytoplasm. 1-phosphatidylinositol-4-phosphate 5-kinase, no gene assigned.
- 1 2 Diacyl sn glycerol didodecanoyl n C120 + ATP => ADP + H + 1 2 didodecanoyl sn glycerol 3 phosphate in the cytoplasm. diacylglycerol kinase, encoded by PF14_0681 or PFI1485c.
- CTP + H + 1 2 didodecanoyl sn glycerol 3 phosphate => CDP 1 2 didodecanoylglycerol + Diphosphate in the cytoplasm. phosphatidate cytidylyltransferase (EC 2.7.7.41), encoded by PF14_0097.
- CDP 1 2 didodecanoylglycerol + L_Serine => CMP + H + phosphatidylserine didodecanoyl n C120 in the cytoplasm. CDP-diacylglycerol-serine O-phosphatidyltransferase (EC 2.7.8.8), encoded by MAL13P1_335.
- H + phosphatidylserine didodecanoyl n C120 => CO2 + phosphatidylethanolamine didodecanoyl n C120 in the cytoplasm. Phosphatidylserine decarboxylase (EC 4.1.1.65), encoded by PFI1370c.
- H2O + phosphatidylethanolamine didodecanoyl n C120 => 1 Acyl sn glycero 3 phosphoethanolamine n C120 + Dodecanoate n C120 + H in the cytoplasm. phospholipase A2, encoded by PFB0410c.
- 1 Acyl sn glycero 3 phosphoethanolamine n C120 + H2O => Dodecanoate n C120 + sn Glycero 3 phosphoethanolamine + H in the cytoplasm. lysophospholipase, encoded by PF07_0005 or PF07_0040 or PF10_0379 or PF14_0017 or PF14_0737 or PF14_0738.
- sn Glycero 3 phosphoethanolamine + H2O => Ethanolamine + Glycerol 3 phosphate + H in the cytoplasm. Glycerophosphodiester phosphodiesterase (Glycerophosphoethanolamine) (EC 3.1.4.2, 3.1.4.46), encoded by PF14_0060.
- ATP + Ethanolamine => ADP + Ethanolamine_phosphate + H in the cytoplasm. ethanolamine kinase (EC 2.7.1.82), encoded by PF11_0257.
- CTP + Ethanolamine_phosphate + H => CDPethanolamine + Diphosphate in the cytoplasm. ethanolamine-phosphate cytidylyltransferase (EC 2.7.7.14), encoded by PF13_0253.
- CDP 1 2 didodecanoylglycerol + Glycerol 3 phosphate => CMP + H + Phosphatidylglycerophosphate didodecanoyl n C120 in the cytoplasm. CDP-diacylglycerol-glycerol-3-phosphate 3-phosphatidyltransferase (EC 2.7.8.5), encoded by MAL8P1_58.
- H2O + Phosphatidylglycerophosphate didodecanoyl n C120 => Phosphatidylglycerol didodecanoyl n C120 + Phosphate in the cytoplasm. phosphatidylglycerophosphatase (EC 3.1.3.27), no gene assigned.
- H2O + Phosphatidylglycerol didodecanoyl n C120 => 1 Acyl sn glycero 3 phosphoglycerol n C120 + Dodecanoate n C120 + H in the cytoplasm. phospholipase A2, encoded by PFB0410c.
- 1 Acyl sn glycero 3 phosphoglycerol n C120 + H2O => Dodecanoate n C120 + Glycerophosphoglycerol + H in the cytoplasm. lysophospholipase, encoded by PF07_0005 or PF07_0040 or PF10_0379 or PF14_0017 or PF14_0737 or PF14_0738.
- Glycerophosphoglycerol + H2O => Glycerol 3 phosphate + Glycerol + H in the cytoplasm. Glycerophosphodiester phosphodiesterase (Glycerophosphoglycerol) (EC 3.1.4.46), encoded by PF14_0060.
- CDP 1 2 ditetradecanoylglycerol + Glycerol 3 phosphate => CMP + H + Phosphatidylglycerophosphate ditetradecanoyl n C140 in the cytoplasm. CDP-diacylglycerol-glycerol-3-phosphate 3-phosphatidyltransferase, encoded by MAL8P1_58.
- H2O + Phosphatidylglycerophosphate ditetradecanoyl n C140 => Phosphatidylglycerol ditetradecanoyl n C140 + Phosphate in the cytoplasm. phosphatidylglycerophosphatase, no gene assigned.
- H2O + Phosphatidylglycerol ditetradecanoyl n C140 => 1 Acyl sn glycero 3 phosphoglycerol n C140 + H + tetradecanoate n C140 in the cytoplasm. phospholipase A2, encoded by PFB0410c.
- 1 Acyl sn glycero 3 phosphoglycerol n C140 + H2O => Glycerophosphoglycerol + H + tetradecanoate n C140 in the cytoplasm. lysophospholipase, encoded by PF07_0005 or PF07_0040 or PF10_0379 or PF14_0017 or PF14_0737 or PF14_0738.
- 2 Acyl sn glycero 3 phosphoethanolamine n C140 + Phosphatidylglycerol ditetradecanoyl n C140 => acyl phosphatidylglycerol n C140 + sn Glycero 3 phosphoethanolamine in the cytoplasm. lysophospholipase, encoded by PF07_0005 or PF07_0040 or PF10_0379 or PF14_0017 or PF14_0737 or PF14_0738.
- 2 Acyl sn glycero 3 phosphoglycerol n C140 + Phosphatidylglycerol ditetradecanoyl n C140 => acyl phosphatidylglycerol n C140 + Glycerophosphoglycerol in the cytoplasm. lysophospholipase, encoded by PF07_0005 or PF07_0040 or PF10_0379 or PF14_0017 or PF14_0737 or PF14_0738.
- CDP 1 2 ditetradec 7 enoylglycerol + Glycerol 3 phosphate => CMP + H + Phosphatidylglycerophosphate ditetradec 7 enoyl n C141 in the cytoplasm. CDP-diacylglycerol-glycerol-3-phosphate 3-phosphatidyltransferase, encoded by MAL8P1_58.
- H2O + Phosphatidylglycerophosphate ditetradec 7 enoyl n C141 => Phosphatidylglycerol ditetradec 7 enoyl n C141 + Phosphate in the cytoplasm. phosphatidylglycerophosphatase, no gene assigned.
- H2O + Phosphatidylglycerol ditetradec 7 enoyl n C141 => 1 Acyl sn glycero 3 phosphoglycerol n C141 + H + tetradecenoate n C141 in the cytoplasm. phospholipase A2, encoded by PFB0410c.
- 1 Acyl sn glycero 3 phosphoglycerol n C141 + H2O => Glycerophosphoglycerol + H + tetradecenoate n C141 in the cytoplasm. lysophospholipase, encoded by PF07_0005 or PF07_0040 or PF10_0379 or PF14_0017 or PF14_0737 or PF14_0738.
- 2 Acyl sn glycero 3 phosphoethanolamine n C141 + Phosphatidylglycerol ditetradec 7 enoyl n C141 => acyl phosphatidylglycerol n C141 + sn Glycero 3 phosphoethanolamine in the cytoplasm. lysophospholipase, encoded by PF07_0005 or PF07_0040 or PF10_0379 or PF14_0017 or PF14_0737 or PF14_0738.
- 2 Acyl sn glycero 3 phosphoglycerol n C141 + Phosphatidylglycerol ditetradec 7 enoyl n C141 => acyl phosphatidylglycerol n C141 + Glycerophosphoglycerol in the cytoplasm. lysophospholipase, encoded by PF07_0005 or PF07_0040 or PF10_0379 or PF14_0017 or PF14_0737 or PF14_0738.
- CDP 1 2 dihexadecanoylglycerol + Glycerol 3 phosphate => CMP + H + Phosphatidylglycerophosphate dihexadecanoyl n C160 in the cytoplasm. CDP-diacylglycerol-glycerol-3-phosphate 3-phosphatidyltransferase (EC 2.7.8.5), encoded by MAL8P1_58.
- H2O + Phosphatidylglycerophosphate dihexadecanoyl n C160 => Phosphatidylglycerol dihexadecanoyl n C160 + Phosphate in the cytoplasm. phosphatidylglycerophosphatase (EC 3.1.3.27), no gene assigned.
- H2O + Phosphatidylglycerol dihexadecanoyl n C160 => 1 Acyl sn glycero 3 phosphoglycerol n C160 + H + Hexadecanoate n C160 in the cytoplasm. phospholipase A2, encoded by PFB0410c.
- 1 Acyl sn glycero 3 phosphoglycerol n C160 + H2O => Glycerophosphoglycerol + H + Hexadecanoate n C160 in the cytoplasm. lysophospholipase, encoded by PF07_0005 or PF07_0040 or PF10_0379 or PF14_0017 or PF14_0737 or PF14_0738.
- 2 Acyl sn glycero 3 phosphoethanolamine n C160 + Phosphatidylglycerol dihexadecanoyl n C160 => acyl phosphatidylglycerol n C160 + sn Glycero 3 phosphoethanolamine in the cytoplasm. lysophospholipase, encoded by PF07_0005 or PF07_0040 or PF10_0379 or PF14_0017 or PF14_0737 or PF14_0738.
- 2 Acyl sn glycero 3 phosphoglycerol n C160 + Phosphatidylglycerol dihexadecanoyl n C160 => acyl phosphatidylglycerol n C160 + Glycerophosphoglycerol in the cytoplasm. lysophospholipase, encoded by PF07_0005 or PF07_0040 or PF10_0379 or PF14_0017 or PF14_0737 or PF14_0738.
- CDP 1 2 dihexadec 9 enoylglycerol + Glycerol 3 phosphate => CMP + H + Phosphatidylglycerophosphate dihexadec 9 enoyl n C161 in the cytoplasm. CDP-diacylglycerol-glycerol-3-phosphate 3-phosphatidyltransferase (EC 2.7.8.5), encoded by MAL8P1_58.
- H2O + Phosphatidylglycerophosphate dihexadec 9 enoyl n C161 => Phosphatidylglycerol dihexadec 9 enoyl n C161 + Phosphate in the cytoplasm. phosphatidylglycerophosphatase (EC 3.1.3.27), no gene assigned.
- H2O + Phosphatidylglycerol dihexadec 9 enoyl n C161 => 1 Acyl sn glycero 3 phosphoglycerol n C161 + H + Hexadecenoate n C161 in the cytoplasm. phospholipase A2, encoded by PFB0410c.
- 1 Acyl sn glycero 3 phosphoglycerol n C161 + H2O => Glycerophosphoglycerol + H + Hexadecenoate n C161 in the cytoplasm. lysophospholipase, encoded by PF07_0005 or PF07_0040 or PF10_0379 or PF14_0017 or PF14_0737 or PF14_0738.
- 2 Acyl sn glycero 3 phosphoethanolamine n C161 + Phosphatidylglycerol dihexadec 9 enoyl n C161 => acyl phosphatidylglycerol n C161 + sn Glycero 3 phosphoethanolamine in the cytoplasm. lysophospholipase, encoded by PF07_0005 or PF07_0040 or PF10_0379 or PF14_0017 or PF14_0737 or PF14_0738.
- 2 Acyl sn glycero 3 phosphoglycerol n C161 + Phosphatidylglycerol dihexadec 9 enoyl n C161 => acyl phosphatidylglycerol n C161 + Glycerophosphoglycerol in the cytoplasm. lysophospholipase, encoded by PF07_0005 or PF07_0040 or PF10_0379 or PF14_0017 or PF14_0737 or PF14_0738.
- CDP 1 2 dioctadecanoylglycerol + Glycerol 3 phosphate => CMP + H + Phosphatidylglycerophosphate dioctadecanoyl n C180 in the cytoplasm. CDP-diacylglycerol-glycerol-3-phosphate 3-phosphatidyltransferase (EC 2.7.8.5), encoded by MAL8P1_58.
- H2O + Phosphatidylglycerophosphate dioctadecanoyl n C180 => Phosphatidylglycerol dioctadecanoyl n C180 + Phosphate in the cytoplasm. phosphatidylglycerophosphatase (EC 3.1.3.27), no gene assigned.
- H2O + Phosphatidylglycerol dioctadecanoyl n C180 => 1 Acyl sn glycero 3 phosphoglycerol n C180 + H + octadecanoate n C180 in the cytoplasm. phospholipase A2, encoded by PFB0410c.
- 1 Acyl sn glycero 3 phosphoglycerol n C180 + H2O => Glycerophosphoglycerol + H + octadecanoate n C180 in the cytoplasm. lysophospholipase, encoded by PF07_0005 or PF07_0040 or PF10_0379 or PF14_0017 or PF14_0737 or PF14_0738.
- 2 Acyl sn glycero 3 phosphoethanolamine n C180 + Phosphatidylglycerol dioctadecanoyl n C180 => acyl phosphatidylglycerol n C180 + sn Glycero 3 phosphoethanolamine in the cytoplasm. lysophospholipase, encoded by PF07_0005 or PF07_0040 or PF10_0379 or PF14_0017 or PF14_0737 or PF14_0738.
- 2 Acyl sn glycero 3 phosphoglycerol n C180 + Phosphatidylglycerol dioctadecanoyl n C180 => acyl phosphatidylglycerol n C180 + Glycerophosphoglycerol in the cytoplasm. lysophospholipase, encoded by PF07_0005 or PF07_0040 or PF10_0379 or PF14_0017 or PF14_0737 or PF14_0738.
- CDP 1 2 dioctadec 11 enoylglycerol + Glycerol 3 phosphate => CMP + H + Phosphatidylglycerophosphate dioctadec 11 enoyl n C181 in the cytoplasm. CDP-diacylglycerol-glycerol-3-phosphate 3-phosphatidyltransferase (EC 2.7.8.5), encoded by MAL8P1_58.
- H2O + Phosphatidylglycerophosphate dioctadec 11 enoyl n C181 => Phosphatidylglycerol dioctadec 11 enoyl n C181 + Phosphate in the cytoplasm. phosphatidylglycerophosphatase (EC 3.1.3.27), no gene assigned.
- H2O + Phosphatidylglycerol dioctadec 11 enoyl n C181 => 1 Acyl sn glycero 3 phosphoglycerol n C181 + H + octadecenoate n C181 in the cytoplasm. phospholipase A2, encoded by PFB0410c.
- 1 Acyl sn glycero 3 phosphoglycerol n C181 + H2O => Glycerophosphoglycerol + H + octadecenoate n C181 in the cytoplasm. lysophospholipase, encoded by PF07_0005 or PF07_0040 or PF10_0379 or PF14_0017 or PF14_0737 or PF14_0738.
- 2 Acyl sn glycero 3 phosphoethanolamine n C181 + Phosphatidylglycerol dioctadec 11 enoyl n C181 => acyl phosphatidylglycerol n C181 + sn Glycero 3 phosphoethanolamine in the cytoplasm. lysophospholipase, encoded by PF07_0005 or PF07_0040 or PF10_0379 or PF14_0017 or PF14_0737 or PF14_0738.
- 2 Acyl sn glycero 3 phosphoglycerol n C181 + Phosphatidylglycerol dioctadec 11 enoyl n C181 => acyl phosphatidylglycerol n C181 + Glycerophosphoglycerol in the cytoplasm. Lysophospholipase L2 (acyltransferase, 2-acyl-glycerophosphoglycerol, n-C18:1), encoded by PF07_0005 or PF07_0040 or PF10_0379 or PF14_0017 or PF14_0737 or PF14_0738.
- 2 Acyl sn glycero 3 phosphoethanolamine n C120 + Phosphatidylglycerol didodecanoyl n C120 => acyl phosphatidylglycerol n C120 + sn Glycero 3 phosphoethanolamine in the cytoplasm. lysophospholipase, encoded by PF07_0005 or PF07_0040 or PF10_0379 or PF14_0017 or PF14_0737 or PF14_0738.
- 2 Acyl sn glycero 3 phosphoglycerol n C120 + Phosphatidylglycerol didodecanoyl n C120 => acyl phosphatidylglycerol n C120 + Glycerophosphoglycerol in the cytoplasm. lysophospholipase, encoded by PF07_0005 or PF07_0040 or PF10_0379 or PF14_0017 or PF14_0737 or PF14_0738.
- H2O + 1 2 didodecanoyl sn glycerol 3 phosphate => 1 dodecanoyl sn glycerol 3 phosphate + Dodecanoate n C120 + H in the cytoplasm. phospholipase A2 (EC 3.1.1.4), encoded by PFB0410c.
- 1 dodecanoyl sn glycerol 3 phosphate + H2O => Dodecanoate n C120 + Glycerol 3 phosphate + H in the cytoplasm. lysophospholipase (EC 3.1.1.5), encoded by PF07_0005 or PF07_0040 or PF10_0379 or PF14_0017 or PF14_0737 or PF14_0738.
- 1 2 Diacyl sn glycerol ditetradecanoyl n C140 + ATP => ADP + H + 1 2 ditetradecanoyl sn glycerol 3 phosphate in the cytoplasm. diacylglycerol kinase, encoded by PF14_0681 or PFI1485c.
- CTP + H + 1 2 ditetradecanoyl sn glycerol 3 phosphate => CDP 1 2 ditetradecanoylglycerol + Diphosphate in the cytoplasm. phosphatidate cytidylyltransferase (EC 2.7.7.41), encoded by PF14_0097.
- CDP 1 2 ditetradecanoylglycerol + L_Serine => CMP + H + phosphatidylserine ditetradecanoyl n C140 in the cytoplasm. CDP-diacylglycerol-serine O-phosphatidyltransferase, encoded by MAL13P1_335.
- H + phosphatidylserine ditetradecanoyl n C140 => CO2 + phosphatidylethanolamine ditetradecanoyl n C140 in the cytoplasm. Phosphatidylserine decarboxylase, encoded by PFI1370c.
- H2O + phosphatidylethanolamine ditetradecanoyl n C140 => 1 Acyl sn glycero 3 phosphoethanolamine n C140 + H + tetradecanoate n C140 in the cytoplasm. phospholipase A2, encoded by PFB0410c.
- 1 Acyl sn glycero 3 phosphoethanolamine n C140 + H2O => sn Glycero 3 phosphoethanolamine + H + tetradecanoate n C140 in the cytoplasm. lysophospholipase, encoded by PF07_0005 or PF07_0040 or PF10_0379 or PF14_0017 or PF14_0737 or PF14_0738.
- H2O + 1 2 ditetradecanoyl sn glycerol 3 phosphate => 1 tetradecanoyl sn glycerol 3 phosphate + H + tetradecanoate n C140 in the cytoplasm. phospholipase A2 (EC 3.1.1.4), encoded by PFB0410c.
- 1 tetradecanoyl sn glycerol 3 phosphate + H2O => Glycerol 3 phosphate + H + tetradecanoate n C140 in the cytoplasm. lysophospholipase (EC 3.1.1.5), encoded by PF07_0005 or PF07_0040 or PF10_0379 or PF14_0017 or PF14_0737 or PF14_0738.
- 1 2 Diacyl sn glycerol ditetradec 7 enoyl n C141 + ATP => ADP + H + 1 2 ditetradec 7 enoyl sn glycerol 3 phosphate in the cytoplasm. diacylglycerol kinase, encoded by PF14_0681 or PFI1485c.
- CTP + H + 1 2 ditetradec 7 enoyl sn glycerol 3 phosphate => CDP 1 2 ditetradec 7 enoylglycerol + Diphosphate in the cytoplasm. phosphatidate cytidylyltransferase (EC 2.7.7.41), encoded by PF14_0097.
- CDP 1 2 ditetradec 7 enoylglycerol + L_Serine => CMP + H + phosphatidylserine ditetradec 7 enoyl n C141 in the cytoplasm. CDP-diacylglycerol-serine O-phosphatidyltransferase, encoded by MAL13P1_335.
- H + phosphatidylserine ditetradec 7 enoyl n C141 => CO2 + phosphatidylethanolamine ditetradec 7 enoyl n C141 in the cytoplasm. Phosphatidylserine decarboxylase, encoded by PFI1370c.
- H2O + phosphatidylethanolamine ditetradec 7 enoyl n C141 => 1 Acyl sn glycero 3 phosphoethanolamine n C141 + H + tetradecenoate n C141 in the cytoplasm. phospholipase A2, encoded by PFB0410c.
- 1 Acyl sn glycero 3 phosphoethanolamine n C141 + H2O => sn Glycero 3 phosphoethanolamine + H + tetradecenoate n C141 in the cytoplasm. lysophospholipase, encoded by PF07_0005 or PF07_0040 or PF10_0379 or PF14_0017 or PF14_0737 or PF14_0738.
- H2O + 1 2 ditetradec 7 enoyl sn glycerol 3 phosphate => 1 tetradec 7 enoyl sn glycerol 3 phosphate + H + tetradecenoate n C141 in the cytoplasm. phospholipase A2 (EC 3.1.1.4), encoded by PFB0410c.
- 1 tetradec 7 enoyl sn glycerol 3 phosphate + H2O => Glycerol 3 phosphate + H + tetradecenoate n C141 in the cytoplasm. lysophospholipase (EC 3.1.1.5), encoded by PF07_0005 or PF07_0040 or PF10_0379 or PF14_0017 or PF14_0737 or PF14_0738.
- 1 2 Diacyl sn glycerol dihexadecanoyl n C160 + ATP => ADP + H + 1 2 dihexadecanoyl sn glycerol 3 phosphate in the cytoplasm. diacylglycerol kinase (EC 2.7.1.107), encoded by PF14_0681 or PFI1485c.
- CTP + H + 1 2 dihexadecanoyl sn glycerol 3 phosphate => CDP 1 2 dihexadecanoylglycerol + Diphosphate in the cytoplasm. phosphatidate cytidylyltransferase (EC 2.7.7.41), encoded by PF14_0097.
- CDP 1 2 dihexadecanoylglycerol + L_Serine => CMP + H + phosphatidylserine dihexadecanoyl n C160 in the cytoplasm. CDP-diacylglycerol-serine O-phosphatidyltransferase (EC 2.7.8.8), encoded by MAL13P1_335.
- H + phosphatidylserine dihexadecanoyl n C160 => CO2 + phosphatidylethanolamine dihexadecanoyl n C160 in the cytoplasm. Phosphatidylserine decarboxylase (EC 4.1.1.65), encoded by PFI1370c.
- H2O + phosphatidylethanolamine dihexadecanoyl n C160 => 1 Acyl sn glycero 3 phosphoethanolamine n C160 + H + Hexadecanoate n C160 in the cytoplasm. phospholipase A2, encoded by PFB0410c.
- 1 Acyl sn glycero 3 phosphoethanolamine n C160 + H2O => sn Glycero 3 phosphoethanolamine + H + Hexadecanoate n C160 in the cytoplasm. lysophospholipase, encoded by PF07_0005 or PF07_0040 or PF10_0379 or PF14_0017 or PF14_0737 or PF14_0738.
- H2O + 1 2 dihexadecanoyl sn glycerol 3 phosphate => 1 hexadecanoyl sn glycerol 3 phosphate + H + Hexadecanoate n C160 in the cytoplasm. phospholipase A2 (EC 3.1.1.4), encoded by PFB0410c.
- 1 hexadecanoyl sn glycerol 3 phosphate + H2O => Glycerol 3 phosphate + H + Hexadecanoate n C160 in the cytoplasm. lysophospholipase (EC 3.1.1.5), encoded by PF07_0005 or PF07_0040 or PF10_0379 or PF14_0017 or PF14_0737 or PF14_0738.
- 1 2 Diacyl sn glycerol dihexadec 9 enoyl n C161 + ATP => ADP + H + 1 2 dihexadec 9 enoyl sn glycerol 3 phosphate in the cytoplasm. diacylglycerol kinase, encoded by PF14_0681 or PFI1485c.
- CTP + H + 1 2 dihexadec 9 enoyl sn glycerol 3 phosphate => CDP 1 2 dihexadec 9 enoylglycerol + Diphosphate in the cytoplasm. phosphatidate cytidylyltransferase (EC 2.7.7.41), encoded by PF14_0097.
- CDP 1 2 dihexadec 9 enoylglycerol + L_Serine => CMP + H + phosphatidylserine dihexadec 9 enoyl n C161 in the cytoplasm. CDP-diacylglycerol-serine O-phosphatidyltransferase (EC 2.7.8.8), encoded by MAL13P1_335.
- H + phosphatidylserine dihexadec 9 enoyl n C161 => CO2 + phosphatidylethanolamine dihexadec 9enoyl n C161 in the cytoplasm. Phosphatidylserine decarboxylase (EC 4.1.1.65), encoded by PFI1370c.
- H2O + phosphatidylethanolamine dihexadec 9enoyl n C161 => 1 Acyl sn glycero 3 phosphoethanolamine n C161 + H + Hexadecenoate n C161 in the cytoplasm. phospholipase A2, encoded by PFB0410c.
- 1 Acyl sn glycero 3 phosphoethanolamine n C161 + H2O => sn Glycero 3 phosphoethanolamine + H + Hexadecenoate n C161 in the cytoplasm. lysophospholipase, encoded by PF07_0005 or PF07_0040 or PF10_0379 or PF14_0017 or PF14_0737 or PF14_0738.
- H2O + 1 2 dihexadec 9 enoyl sn glycerol 3 phosphate => 1 hexadec 9 enoyl sn glycerol 3 phosphate + H + Hexadecenoate n C161 in the cytoplasm. phospholipase A2, encoded by PFB0410c.
- 1 hexadec 9 enoyl sn glycerol 3 phosphate + H2O => Glycerol 3 phosphate + H + Hexadecenoate n C161 in the cytoplasm. lysophospholipase, encoded by PF07_0005 or PF07_0040 or PF10_0379 or PF14_0017 or PF14_0737 or PF14_0738.
- 1 2 Diacyl sn glycerol dioctadecanoyl n C180 + ATP => ADP + H + 1 2 dioctadecanoyl sn glycerol 3 phosphate in the cytoplasm. diacylglycerol kinase, encoded by PF14_0681 or PFI1485c.
- CTP + H + 1 2 dioctadecanoyl sn glycerol 3 phosphate => CDP 1 2 dioctadecanoylglycerol + Diphosphate in the cytoplasm. phosphatidate cytidylyltransferase (EC 2.7.7.41), encoded by PF14_0097.
- CDP 1 2 dioctadecanoylglycerol + L_Serine => CMP + H + phosphatidylserine dioctadecanoyl n C180 in the cytoplasm. CDP-diacylglycerol-serine O-phosphatidyltransferase (EC 2.7.8.8), encoded by MAL13P1_335.
- H + phosphatidylserine dioctadecanoyl n C180 => CO2 + phosphatidylethanolamine dioctadecanoyl n C180 in the cytoplasm. Phosphatidylserine decarboxylase (EC 4.1.1.65), encoded by PFI1370c.
- H2O + phosphatidylethanolamine dioctadecanoyl n C180 => 1 Acyl sn glycero 3 phosphoethanolamine n C180 + H + octadecanoate n C180 in the cytoplasm. phospholipase A2, encoded by PFB0410c.
- 1 Acyl sn glycero 3 phosphoethanolamine n C180 + H2O => sn Glycero 3 phosphoethanolamine + H + octadecanoate n C180 in the cytoplasm. lysophospholipase, encoded by PF07_0005 or PF07_0040 or PF10_0379 or PF14_0017 or PF14_0737 or PF14_0738.
- H2O + 1 2 dioctadecanoyl sn glycerol 3 phosphate => 1 octadecanoyl sn glycerol 3 phosphate + H + octadecanoate n C180 in the cytoplasm. phospholipase A2 (EC 3.1.1.4), encoded by PFB0410c.
- 1 octadecanoyl sn glycerol 3 phosphate + H2O => Glycerol 3 phosphate + H + octadecanoate n C180 in the cytoplasm. lysophospholipase (EC 3.1.1.5), encoded by PF07_0005 or PF07_0040 or PF10_0379 or PF14_0017 or PF14_0737 or PF14_0738.
- 1 2 Diacyl sn glycerol dioctadec 11 enoyl n C181 + ATP => ADP + H + 1 2 dioctadec 11 enoyl sn glycerol 3 phosphate in the cytoplasm. diacylglycerol kinase, encoded by PF14_0681 or PFI1485c.
- CTP + H + 1 2 dioctadec 11 enoyl sn glycerol 3 phosphate => CDP 1 2 dioctadec 11 enoylglycerol + Diphosphate in the cytoplasm. phosphatidate cytidylyltransferase (EC 2.7.7.41), encoded by PF14_0097.
- CDP 1 2 dioctadec 11 enoylglycerol + L_Serine => CMP + H + phosphatidylserine dioctadec 11 enoyl n C181 in the cytoplasm. CDP-diacylglycerol-serine O-phosphatidyltransferase (EC 2.7.8.8), encoded by MAL13P1_335.
- H + phosphatidylserine dioctadec 11 enoyl n C181 => CO2 + phosphatidylethanolamine dioctadec 11 enoyl n C181 in the cytoplasm. Phosphatidylserine decarboxylase (EC 4.1.1.65), encoded by PFI1370c.
- H2O + phosphatidylethanolamine dioctadec 11 enoyl n C181 => 1 Acyl sn glycero 3 phosphoethanolamine n C181 + H + octadecenoate n C181 in the cytoplasm. phospholipase A2, encoded by PFB0410c.
- 1 Acyl sn glycero 3 phosphoethanolamine n C181 + H2O => sn Glycero 3 phosphoethanolamine + H + octadecenoate n C181 in the cytoplasm. lysophospholipase, encoded by PF07_0005 or PF07_0040 or PF10_0379 or PF14_0017 or PF14_0737 or PF14_0738.
- H2O + 1 2 dioctadec 11 enoyl sn glycerol 3 phosphate => 1 octadec 11 enoyl sn glycerol 3 phosphate + H + octadecenoate n C181 in the cytoplasm. phospholipase A2, encoded by PFB0410c.
- 1 octadec 11 enoyl sn glycerol 3 phosphate + H2O => Glycerol 3 phosphate + H + octadecenoate n C181 in the cytoplasm. lysophospholipase, encoded by PF07_0005 or PF07_0040 or PF10_0379 or PF14_0017 or PF14_0737 or PF14_0738.
- 2 dodecanoyl sn glycerol 3 phosphate + H2O => Dodecanoate n C120 + Glycerol 3 phosphate + 2 H in the cytoplasm. lysophospholipase (EC 3.1.1.5), encoded by PF07_0005 or PF07_0040 or PF10_0379 or PF14_0017 or PF14_0737 or PF14_0738.
- 2 tetradecanoyl sn glycerol 3 phosphate + H2O => Glycerol 3 phosphate + 2 H + tetradecanoate n C140 in the cytoplasm. lysophospholipase (EC 3.1.1.5), encoded by PF07_0005 or PF07_0040 or PF10_0379 or PF14_0017 or PF14_0737 or PF14_0738.
- 2 tetradec 7 enoyl sn glycerol 3 phosphate + H2O => Glycerol 3 phosphate + 2 H + tetradecenoate n C141 in the cytoplasm. lysophospholipase (EC 3.1.1.5), encoded by PF07_0005 or PF07_0040 or PF10_0379 or PF14_0017 or PF14_0737 or PF14_0738.
- 2 hexadecanoyl sn glycerol 3 phosphate + H2O => Glycerol 3 phosphate + 2 H + Hexadecanoate n C160 in the cytoplasm. lysophospholipase (EC 3.1.1.5), encoded by PF07_0005 or PF07_0040 or PF10_0379 or PF14_0017 or PF14_0737 or PF14_0738.
- 2 hexadec 9 enoyl sn glycerol 3 phosphate + H2O => Glycerol 3 phosphate + 2 H + Hexadecenoate n C161 in the cytoplasm. lysophospholipase, encoded by PF07_0005 or PF07_0040 or PF10_0379 or PF14_0017 or PF14_0737 or PF14_0738.
- 2 octadecanoyl sn glycerol 3 phosphate + H2O => Glycerol 3 phosphate + 2 H + octadecanoate n C180 in the cytoplasm. lysophospholipase (EC 3.1.1.5), encoded by PF07_0005 or PF07_0040 or PF10_0379 or PF14_0017 or PF14_0737 or PF14_0738.
- 2 octadec 11 enoyl sn glycerol 3 phosphate + H2O => Glycerol 3 phosphate + 2 H + octadecenoate n C181 in the cytoplasm. lysophospholipase, encoded by PF07_0005 or PF07_0040 or PF10_0379 or PF14_0017 or PF14_0737 or PF14_0738.
- 2 Acyl sn glycero 3 phosphoethanolamine n C120 + H2O => Dodecanoate n C120 + sn Glycero 3 phosphoethanolamine + H in the cytoplasm. lysophospholipase, encoded by PF07_0005 or PF07_0040 or PF10_0379 or PF14_0017 or PF14_0737 or PF14_0738.
- 2 Acyl sn glycero 3 phosphoethanolamine n C140 + H2O => sn Glycero 3 phosphoethanolamine + H + tetradecanoate n C140 in the cytoplasm. lysophospholipase, encoded by PF07_0005 or PF07_0040 or PF10_0379 or PF14_0017 or PF14_0737 or PF14_0738.
- 2 Acyl sn glycero 3 phosphoethanolamine n C141 + H2O => sn Glycero 3 phosphoethanolamine + H + tetradecenoate n C141 in the cytoplasm. lysophospholipase, encoded by PF07_0005 or PF07_0040 or PF10_0379 or PF14_0017 or PF14_0737 or PF14_0738.
- 2 Acyl sn glycero 3 phosphoethanolamine n C160 + H2O => sn Glycero 3 phosphoethanolamine + H + Hexadecanoate n C160 in the cytoplasm. lysophospholipase (EC 3.1.1.5), encoded by PF07_0005 or PF07_0040 or PF10_0379 or PF14_0017 or PF14_0737 or PF14_0738.
- 2 Acyl sn glycero 3 phosphoethanolamine n C161 + H2O => sn Glycero 3 phosphoethanolamine + H + Hexadecenoate n C161 in the cytoplasm. lysophospholipase, encoded by PF07_0005 or PF07_0040 or PF10_0379 or PF14_0017 or PF14_0737 or PF14_0738.
- 2 Acyl sn glycero 3 phosphoethanolamine n C180 + H2O => sn Glycero 3 phosphoethanolamine + H + octadecanoate n C180 in the cytoplasm. lysophospholipase (EC 3.1.1.5), encoded by PF07_0005 or PF07_0040 or PF10_0379 or PF14_0017 or PF14_0737 or PF14_0738.
- 2 Acyl sn glycero 3 phosphoethanolamine n C181 + H2O => sn Glycero 3 phosphoethanolamine + H + octadecenoate n C181 in the cytoplasm. lysophospholipase, encoded by PF07_0005 or PF07_0040 or PF10_0379 or PF14_0017 or PF14_0737 or PF14_0738.
- 2 Acyl sn glycero 3 phosphoglycerol n C120 + H2O => Dodecanoate n C120 + Glycerophosphoglycerol + H in the cytoplasm. lysophospholipase, encoded by PF07_0005 or PF07_0040 or PF10_0379 or PF14_0017 or PF14_0737 or PF14_0738.
- 2 Acyl sn glycero 3 phosphoglycerol n C140 + H2O => Glycerophosphoglycerol + H + tetradecanoate n C140 in the cytoplasm. lysophospholipase, encoded by PF07_0005 or PF07_0040 or PF10_0379 or PF14_0017 or PF14_0737 or PF14_0738.
- 2 Acyl sn glycero 3 phosphoglycerol n C141 + H2O => Glycerophosphoglycerol + H + tetradecenoate n C141 in the cytoplasm. lysophospholipase, encoded by PF07_0005 or PF07_0040 or PF10_0379 or PF14_0017 or PF14_0737 or PF14_0738.
- 2 Acyl sn glycero 3 phosphoglycerol n C160 + H2O => Glycerophosphoglycerol + H + Hexadecanoate n C160 in the cytoplasm. lysophospholipase, encoded by PF07_0005 or PF07_0040 or PF10_0379 or PF14_0017 or PF14_0737 or PF14_0738.
- 2 Acyl sn glycero 3 phosphoglycerol n C161 + H2O => Glycerophosphoglycerol + H + Hexadecenoate n C161 in the cytoplasm. lysophospholipase, encoded by PF07_0005 or PF07_0040 or PF10_0379 or PF14_0017 or PF14_0737 or PF14_0738.
- 2 Acyl sn glycero 3 phosphoglycerol n C180 + H2O => Glycerophosphoglycerol + H + octadecanoate n C180 in the cytoplasm. lysophospholipase, encoded by PF07_0005 or PF07_0040 or PF10_0379 or PF14_0017 or PF14_0737 or PF14_0738.
- 2 Acyl sn glycero 3 phosphoglycerol n C181 + H2O => Glycerophosphoglycerol + H + octadecenoate n C181 in the cytoplasm. lysophospholipase, encoded by PF07_0005 or PF07_0040 or PF10_0379 or PF14_0017 or PF14_0737 or PF14_0738.
- cardiolipin tetradodecanoyl n C120 + H2O => H + 1 2 didodecanoyl sn glycerol 3 phosphate + Phosphatidylglycerol didodecanoyl n C120 in the cytoplasm. Cardiolipin hydrolase (periplasm, n-C12:0), no gene assigned.
- cardiolipin tetratetradecanoyl n C140 + H2O => H + 1 2 ditetradecanoyl sn glycerol 3 phosphate + Phosphatidylglycerol ditetradecanoyl n C140 in the cytoplasm. Cardiolipin hydrolase (periplasm, n-C14:0), no gene assigned.
- cardiolipin tetratetradec 7 enoyl n C141 + H2O => H + 1 2 ditetradec 7 enoyl sn glycerol 3 phosphate + Phosphatidylglycerol ditetradec 7 enoyl n C141 in the cytoplasm. Cardiolipin hydrolase (periplasm, n-C14:1), no gene assigned.
- cardiolipin tetrahexadecanoyl n C160 + H2O => H + 1 2 dihexadecanoyl sn glycerol 3 phosphate + Phosphatidylglycerol dihexadecanoyl n C160 in the cytoplasm. Cardiolipin hydrolase (periplasm, n-C16:0), no gene assigned.
- cardiolipin tetrahexadec 9 enoyl n C161 + H2O => H + 1 2 dihexadec 9 enoyl sn glycerol 3 phosphate + Phosphatidylglycerol dihexadec 9 enoyl n C161 in the cytoplasm. Cardiolipin hydrolase (periplasm, n-C16:1), no gene assigned.
- cardiolipin tetraoctadecanoyl n C180 + H2O => H + 1 2 dioctadecanoyl sn glycerol 3 phosphate + Phosphatidylglycerol dioctadecanoyl n C180 in the cytoplasm. Cardiolipin hydrolase (periplasm, n-C18:0), no gene assigned.
- cardiolipin tetraoctadec 11 enoyl n C181 + H2O => H + 1 2 dioctadec 11 enoyl sn glycerol 3 phosphate + Phosphatidylglycerol dioctadec 11 enoyl n C181 in the cytoplasm. Cardiolipin hydrolase (periplasm, n-C18:1), no gene assigned.
- sn Glycero 3 phosphocholine + H2O => Choline + Glycerol 3 phosphate + H in the cytoplasm. Glycerophosphodiester phosphodiesterase (Glycerophosphocholine) (EC 3.1.4.2, 3.1.4.46), encoded by PF14_0060.
- ATP + Choline => ADP + Choline_phosphate + H in the cytoplasm. choline kinase (EC 2.7.1.32), encoded by PF14_0020.
- Choline_phosphate + CTP + H => CDPcholine + Diphosphate in the cytoplasm. choline-phosphate cytidylyltransferase (EC 2.7.7.15), encoded by MAL13P1_86.
- Glycerophosphoserine + H2O => Glycerol 3 phosphate + H + L_Serine in the cytoplasm. Glycerophosphodiester phosphodiesterase (Glycerophosphoserine) (EC 3.1.4.46), encoded by PF14_0060.
- sn Glycero 3 phospho 1 inositol + H2O => Glycerol 3 phosphate + H + myo_Inositol in the cytoplasm. Glycerophosphodiester phosphodiesterase (Glycerophosphoinositol) (EC 3.1.4.44), encoded by PF14_0060.
- Dihydroxyacetone_phosphate + H + Nicotinamide adenine dinucleotide reduced => Glycerol 3 phosphate + NAD+ in the cytoplasm. Glycerol 3 phosphate dehydrogenase  NAD (EC 1.1.1.8, 1.1.1.94), encoded by PFL0780w or PF11_0157.

Genes: MAL13P1_86, PF14_0020, PF14_0681, PFI1485c, PF14_0097, PF11_0257, PF13_0253, PFI1370c, MAL13P1_335, PF07_0005, PF07_0040, PF10_0379, PF14_0017, PF14_0737, PF14_0738, PFB0410c, MAL8P1_58, PF14_0060, PFL0780w, PF11_0157

Subsystem: Glycerophospholipid metabolism